Nucleotide Salvage Pathway in an organism or community that the file does not name
Subsystem of bin_35_metaspades (gzampieri/coco_paper), a genome-scale metabolic model of an organism or community that the file does not name. It holds 83 reactions and 52 genes.
The model file names no subsystems; reactions are grouped by the subsystem or pathway that their identifiers have in BiGG, VMH, KEGG or MetaCyc, so a group may be only a fragment of its pathway.

- Adenosine + H+ + H2O -> Inosine + Ammonium in the cytosol. Adenosine deaminase (EC 3.5.4.4), encoded by bin_35_metaspades__1_645.
- Inosine + Phosphate <-> Hypoxanthine + Alpha-D-Ribose 1-phosphate in the cytosol. Purine-nucleoside phosphorylase (Inosine) (EC 2.4.2.15), encoded by bin_35_metaspades__1_661.
- H2O + Hypoxanthine + NAD+ -> H+ + NADH + Xanthine in the cytosol. Hypoxanthine dehydrogenase (EC 1.17.1.4), encoded by bin_35_metaspades__2_438 or bin_35_metaspades__3_10 or bin_35_metaspades__3_13 or bin_35_metaspades__3_3 or bin_35_metaspades__4_142 or bin_35_metaspades__4_144 or (bin_35_metaspades__1_851 and bin_35_metaspades__3_12 and bin_35_metaspades__3_9) or (bin_35_metaspades__2_243 and bin_35_metaspades__2_433 and bin_35_metaspades__3_5) or (bin_35_metaspades__3_12 and bin_35_metaspades__3_9 and bin_35_metaspades__4_143).
- Phosphate + Xanthosine <-> Alpha-D-Ribose 1-phosphate + Xanthine in the cytosol. Purine-nucleoside phosphorylase (Xanthosine) (EC 2.4.2.1), encoded by bin_35_metaspades__1_661.
- Adenosine + Phosphate <-> Adenine + Alpha-D-Ribose 1-phosphate in the cytosol. Purine-nucleoside phosphorylase (Adenosine) (EC 2.4.2.1), encoded by bin_35_metaspades__1_661.
- Adenine + H+ + H2O -> Hypoxanthine + Ammonium in the cytosol. Adenine deaminase (EC 3.5.4.2), encoded by bin_35_metaspades__2_288 or bin_35_metaspades__3_158.
- Hypoxanthine + 5-Phospho-alpha-D-ribose 1-diphosphate -> IMP + Diphosphate in the cytosol. Hypoxanthine phosphoribosyltransferase (Hypoxanthine) (EC 2.4.2.8), encoded by bin_35_metaspades__1_703 or bin_35_metaspades__2_181.
- Deoxyinosine + Phosphate <-> 2-Deoxy-D-ribose 1-phosphate + Hypoxanthine in the cytosol. Purine-nucleoside phosphorylase (Deoxyinosine) (EC 2.4.2.4), encoded by bin_35_metaspades__1_661.
- Deoxyuridine + Phosphate <-> 2-Deoxy-D-ribose 1-phosphate + Uracil in the cytosol. Deoxyuridine phosphorylase (EC 2.4.2.4), encoded by bin_35_metaspades__1_661 or bin_35_metaspades__4_97.
- Deoxyadenosine + Phosphate <-> 2-Deoxy-D-ribose 1-phosphate + Adenine in the cytosol. Purine-nucleoside phosphorylase (Deoxyadenosine) (EC 2.4.2.1), encoded by bin_35_metaspades__1_661.
- Deoxyguanosine + Phosphate <-> 2-Deoxy-D-ribose 1-phosphate + Guanine in the cytosol. Purine-nucleoside phosphorylase (Deoxyguanosine) (EC 2.4.2.4), encoded by bin_35_metaspades__1_661.
- Phosphate + Thymidine <-> 2-Deoxy-D-ribose 1-phosphate + Thymine in the cytosol. Thymidine phosphorylase (EC 2.4.2.4), encoded by bin_35_metaspades__4_97.
- Guanine + H+ + H2O -> Ammonium + Xanthine in the cytosol. Guanine deaminase (EC 3.5.4.3), encoded by bin_35_metaspades__3_14.
- H2O + NAD+ + Xanthine -> H+ + NADH + Urate in the cytosol. Xanthine dehydrogenase (EC 1.17.1.4), encoded by bin_35_metaspades__2_438 or bin_35_metaspades__3_10 or bin_35_metaspades__3_13 or bin_35_metaspades__3_3 or bin_35_metaspades__4_142 or bin_35_metaspades__4_144 or (bin_35_metaspades__1_851 and bin_35_metaspades__3_12 and bin_35_metaspades__3_9) or (bin_35_metaspades__2_243 and bin_35_metaspades__2_433 and bin_35_metaspades__3_5) or (bin_35_metaspades__3_12 and bin_35_metaspades__3_9 and bin_35_metaspades__4_143).
- 5-Phospho-alpha-D-ribose 1-diphosphate + Xanthine -> Diphosphate + Xanthosine 5'-phosphate in the cytosol. Xanthine phosphoribosyltransferase (EC 2.4.2.8), encoded by bin_35_metaspades__2_181.
- Guanine + 5-Phospho-alpha-D-ribose 1-diphosphate -> GMP + Diphosphate in the cytosol. Guanine phosphoribosyltransferase (EC 2.4.2.8), encoded by bin_35_metaspades__1_703 or bin_35_metaspades__2_181.
- ATP + GMP <-> ADP + GDP in the cytosol. Guanylate kinase (GMP:ATP) (EC 2.7.4.8), encoded by bin_35_metaspades__1_823.
- Guanosine + Phosphate <-> Guanine + Alpha-D-Ribose 1-phosphate in the cytosol. Purine-nucleoside phosphorylase (Guanosine) (EC 2.4.2.15), encoded by bin_35_metaspades__1_661.
- Phosphate + Uridine <-> Alpha-D-Ribose 1-phosphate + Uracil in the cytosol. Pyrimidine-nucleoside phosphorylase (uracil) (EC 2.4.2.3), encoded by bin_35_metaspades__4_97.
- 5,6-dihydrouracil + NAD+ <-> H+ + NADH + Uracil in the cytosol. Dihydrouracil dehydrogenase (NAD) (EC 1.3.1.1), no gene assigned.
- 5-Phospho-alpha-D-ribose 1-diphosphate + Uracil -> Diphosphate + UMP in the cytosol. Uracil phosphoribosyltransferase (EC 2.4.2.9), encoded by bin_35_metaspades__1_498 or bin_35_metaspades__1_625.
- ATP + UMP <-> ADP + UDP in the cytosol. UMP kinase (EC 2.7.4.4), encoded by bin_35_metaspades__1_828 or bin_35_metaspades__4_156.
- AMP + ATP <-> 2 ADP in the cytosol. Adenylate kinase (EC 2.7.4.3), encoded by bin_35_metaspades__1_373.
- AMP + GTP <-> ADP + GDP in the cytosol. Adentylate kinase (GTP) (EC 2.7.4.4), encoded by bin_35_metaspades__1_373 or bin_35_metaspades__1_823.
- Adenosine + ATP -> ADP + AMP + H+ in the cytosol. Adenosine kinase (EC 2.7.1.74), encoded by bin_35_metaspades__1_373.
- ADPribose + H2O -> AMP + 2 H+ + Alpha-D-Ribose 5-phosphate in the cytosol. ADPribose diphosphatase (EC 3.6.1.13), encoded by bin_35_metaspades__1_658.
- 2 ATP + H+ -> P1,P4-Bis(5'-adenosyl) tetraphosphate + Diphosphate in the cytosol. Ap4A synthetase (EC 2.7.7), encoded by bin_35_metaspades__4_57.
- P1,P4-Bis(5'-adenosyl) tetraphosphate + H2O -> 2 ADP + 2 H+ in the cytosol. Ap4A hydrolase (EC 3.6.1.41), no gene assigned.
- ATP + H+ + H2O -> ITP + Ammonium in the cytosol. ATP amine hydrolysis (spontaneous) (EC 3.5.4.18), spontaneous (no gene).
- AMP + ITP <-> ADP + IDP in the cytosol. Adentylate kinase (ITP), encoded by bin_35_metaspades__1_373.
- H2O + ITP -> H+ + IMP + Diphosphate in the cytosol. Nucleoside triphosphate pyrophosphorylase (itp) (EC 3.6.1.8), encoded by bin_35_metaspades__1_553 or bin_35_metaspades__2_496.
- Cytosine + H+ + H2O -> Ammonium + Uracil in the cytosol. Cytosine deaminase (EC 3.5.4.1), encoded by bin_35_metaspades__2_424 or bin_35_metaspades__4_152.
- Cytidine + H+ + H2O -> Ammonium + Uridine in the cytosol. Cytidine deaminase (EC 3.5.4.5), encoded by bin_35_metaspades__4_70.
- ATP + CMP <-> ADP + CDP in the cytosol. Cytidylate kinase (CMP) (EC 2.7.4.25), encoded by bin_35_metaspades__1_828.
- CDP + H+ + Phosphoenolpyruvate -> CTP + Pyruvate in the cytosol. Pyruvate kinase(4) (EC 2.7.1.40), encoded by bin_35_metaspades__1_538.
- CTP + H2O -> CMP + H+ + Diphosphate in the cytosol. Nucleoside triphosphate pyrophosphorylase (ctp) (EC 3.6.1.8), encoded by bin_35_metaspades__1_553.
- CTP + Reduced thioredoxin -> DCTP + H2O + Oxidized thioredoxin in the cytosol. Ribonucleoside triphosphate reductase  CTP (EC 1.17.4.2), encoded by bin_35_metaspades__1_236.
- DCTP + H+ + H2O -> DUTP + Ammonium in the cytosol. DCTP deaminase (EC 3.5.4.13), encoded by bin_35_metaspades__1_77.
- DUTP + H2O -> DUMP + H+ + Diphosphate in the cytosol. DUTP diphosphatase (EC 3.6.1.23), encoded by bin_35_metaspades__1_482 or bin_35_metaspades__1_553.
- DUMP + H2O -> Deoxyuridine + Phosphate in the cytosol. 5'-nucleotidase (dUMP) (EC 3.1.3.89), encoded by bin_35_metaspades__6_23.
- DUMP + 5,10-Methylenetetrahydrofolate -> 7,8-Dihydrofolate + DTMP in the cytosol. Thymidylate synthase (EC 2.1.1.45), encoded by bin_35_metaspades__1_525.
- ATP + DTMP <-> ADP + DTDP in the cytosol. DTMP kinase (EC 2.7.4.9), encoded by bin_35_metaspades__1_512.
- ATP + DTDP <-> ADP + DTTP in the cytosol. Nucleoside-diphosphate kinase (ATP:dTDP) (EC 2.7.4.6), no gene assigned.
- DTTP + H2O -> DTMP + H+ + Diphosphate in the cytosol. Nucleoside triphosphate pyrophosphorylase (dttp) (EC 3.6.1.19), encoded by bin_35_metaspades__1_553.
- DTMP + H2O -> Phosphate + Thymidine in the cytosol. 5'-nucleotidase (dTMP) (EC 3.1.3.89), encoded by bin_35_metaspades__6_23.
- ATP + Thymidine -> ADP + DTMP + H+ in the cytosol. Thymidine kinase (ATP:thymidine) (EC 2.7.1.21), no gene assigned.
- ATP + DUMP <-> ADP + DUDP in the cytosol. Uridylate kinase (dUMP) (EC 2.7.4.9), encoded by bin_35_metaspades__1_828 or bin_35_metaspades__4_156.
- DCTP + H2O -> DCMP + H+ + Diphosphate in the cytosol. Nucleoside triphosphate pyrophosphorylase (dctp) (EC 3.6.1.65), encoded by bin_35_metaspades__1_553.
- ATP + DCMP <-> ADP + DCDP in the cytosol. Cytidylate kinase (dCMP) (EC 2.7.4.25), encoded by bin_35_metaspades__1_828.
- DCMP + H2O -> Deoxycytidine + Phosphate in the cytosol. 5'-nucleotidase (dCMP) (EC 3.1.3.89), encoded by bin_35_metaspades__6_23.
- Deoxycytidine + H+ + H2O -> Deoxyuridine + Ammonium in the cytosol. Deoxycytidine deaminase (EC 3.5.4.5), encoded by bin_35_metaspades__4_70.
- CDP + Reduced thioredoxin -> DCDP + H2O + Oxidized thioredoxin in the cytosol. Ribonucleoside-diphosphate reductase (CDP) (EC 1.17.4.1), encoded by bin_35_metaspades__1_260 or bin_35_metaspades__2_156.
- CDP + Glutaredoxin (reduced) -> DCDP + Glutaredoxin (oxidized) + H2O in the cytosol. Ribonucleoside-diphosphate reductase (CDP) (glutaredoxin), encoded by bin_35_metaspades__4_66.
- 2 GTP -> 2 Diphosphate + Cyclic diguanosine monophosphate in the cytosol. Diguanylate cyclase, encoded by bin_35_metaspades__2_127 or bin_35_metaspades__2_324 or bin_35_metaspades__2_69 or bin_35_metaspades__4_50 or bin_35_metaspades__9_15.
- ATP + Guanosine -> ADP + GMP + H+ in the cytosol. Guanosine kinase (EC 2.7.1.73), no gene assigned.
- GTP + H+ + H2O -> Ammonium + XTP in the cytosol. GTP amine hydrolysis (spontaneous), spontaneous (no gene).
- H2O + XTP -> H+ + Diphosphate + Xanthosine 5'-phosphate in the cytosol. Nucleoside triphosphate pyrophosphorylase (xtp) (EC 3.6.1.66), encoded by bin_35_metaspades__2_496.
- H2O + 5-Phosphoguanylyl(3->5)guanosine -> 2 GMP + H+ in the cytosol. Linear diguanylate phosphodiesterase, no gene assigned.
- ATP + H+ + Nicotinate D-ribonucleotide <-> Deamino-NAD+ + Diphosphate in the cytosol. Nicotinate-nucleotide adenylyltransferase (EC 2.7.7.18), encoded by bin_35_metaspades__1_723.
- GTP + H2O -> GMP + H+ + Diphosphate in the cytosol. Nucleoside triphosphate pyrophosphorylase (gtp) (EC 3.6.1.8), encoded by bin_35_metaspades__1_553.
- ATP + H2O -> AMP + H+ + Diphosphate in the cytosol. Nucleoside triphosphate pyrophosphorylase (atp) (EC 3.6.1.8), encoded by bin_35_metaspades__1_553.
- H+ + Phosphoenolpyruvate + UDP -> Pyruvate + UTP in the cytosol. Pyruvate kinase(2) (EC 2.7.1.40), encoded by bin_35_metaspades__1_538.
- H2O + UTP -> H+ + Diphosphate + UMP in the cytosol. Nucleoside triphosphate pyrophosphorylase (utp) (EC 3.6.1.8), encoded by bin_35_metaspades__1_553.
- Reduced thioredoxin + UTP -> DUTP + H2O + Oxidized thioredoxin in the cytosol. Ribonucleoside triphosphate reductase  UTP (EC 1.17.4.2), encoded by bin_35_metaspades__1_236.
- GDP + H+ + Phosphoenolpyruvate -> GTP + Pyruvate in the cytosol. Pyruvate kinase(3) (EC 2.7.1.40), encoded by bin_35_metaspades__1_538.
- ADP + Reduced thioredoxin -> DADP + H2O + Oxidized thioredoxin in the cytosol. Ribonucleoside-diphosphate reductase (ADP) (EC 1.17.4.1), encoded by bin_35_metaspades__1_260 or bin_35_metaspades__2_156.
- ATP + DAMP <-> ADP + DADP in the cytosol. Deoxyadenylate kinase (EC 2.7.4.3), encoded by bin_35_metaspades__1_373 or bin_35_metaspades__2_72.
- ADP + Glutaredoxin (reduced) -> DADP + Glutaredoxin (oxidized) + H2O in the cytosol. Ribonucleoside-diphosphate reductase (ADP) (glutaredoxin), encoded by bin_35_metaspades__4_66.
- GDP + Reduced thioredoxin -> DGDP + H2O + Oxidized thioredoxin in the cytosol. Ribonucleoside-diphosphate reductase (GDP) (EC 1.17.4.1), encoded by bin_35_metaspades__1_260 or bin_35_metaspades__2_156.
- ATP + DGMP <-> ADP + DGDP in the cytosol. Deoxyguanylate kinase (dGMP:ATP) (EC 2.7.4.8), encoded by bin_35_metaspades__1_823.
- GDP + Glutaredoxin (reduced) -> DGDP + Glutaredoxin (oxidized) + H2O in the cytosol. Ribonucleoside-diphosphate reductase (GDP) (glutaredoxin), encoded by bin_35_metaspades__4_66.
- Reduced thioredoxin + UDP -> DUDP + H2O + Oxidized thioredoxin in the cytosol. Ribonucleoside-diphosphate reductase (UDP) (EC 1.17.4.1), encoded by bin_35_metaspades__1_260 or bin_35_metaspades__2_156.
- Glutaredoxin (reduced) + UDP -> DUDP + Glutaredoxin (oxidized) + H2O in the cytosol. Ribonucleoside-diphosphate reductase (UDP) (glutaredoxin), encoded by bin_35_metaspades__4_66.
- ATP + Reduced thioredoxin -> DATP + H2O + Oxidized thioredoxin in the cytosol. Ribonucleoside triphosphate reductase  ATP (EC 1.17.4.2), encoded by bin_35_metaspades__1_236.
- DATP + H+ + H2O -> DITP + Ammonium in the cytosol. DATP amine hydrolysis (spontaneous), spontaneous (no gene).
- DITP + H2O -> DIMP + H+ + Diphosphate in the cytosol. Nucleoside triphosphate pyrophosphorylase (ditp) (EC 3.6.1.66), encoded by bin_35_metaspades__1_553 or bin_35_metaspades__2_496.
- DIMP + H2O -> Deoxyinosine + Phosphate in the cytosol. 5'-nucleotidase (dIMP), encoded by bin_35_metaspades__6_23.
- DATP + H2O -> DAMP + H+ + Diphosphate in the cytosol. Nucleoside triphosphate pyrophosphorylase (datp) (EC 3.6.1.19), encoded by bin_35_metaspades__1_553.
- DAMP + H2O -> Deoxyadenosine + Phosphate in the cytosol. 5'-nucleotidase (dAMP) (EC 3.1.3.89), encoded by bin_35_metaspades__6_23.
- GTP + Reduced thioredoxin -> DGTP + H2O + Oxidized thioredoxin in the cytosol. Ribonucleoside triphosphate reductase  GTP (EC 1.17.4.2), encoded by bin_35_metaspades__1_236.
- DGTP + H2O -> DGMP + H+ + Diphosphate in the cytosol. Nucleoside triphosphate pyrophosphorylase (dgtp) (EC 3.6.1.19), encoded by bin_35_metaspades__1_553.
- DGMP + H2O -> Deoxyguanosine + Phosphate in the cytosol. 5'-nucleotidase (dGMP) (EC 3.1.3.89), encoded by bin_35_metaspades__6_23.
- DGTP + H2O -> Deoxyguanosine + Inorganic triphosphate in the cytosol. Nucleoside triphosphate tripolyhydrolase (EC 3.1.5.1), encoded by bin_35_metaspades__1_564.

Genes: bin_35_metaspades__1_645, bin_35_metaspades__2_288, bin_35_metaspades__3_158, bin_35_metaspades__1_373, bin_35_metaspades__1_823, bin_35_metaspades__1_658, bin_35_metaspades__4_57, bin_35_metaspades__2_424, bin_35_metaspades__4_152, bin_35_metaspades__4_70, bin_35_metaspades__1_828, bin_35_metaspades__2_72, bin_35_metaspades__1_77, bin_35_metaspades__2_127, bin_35_metaspades__2_324, bin_35_metaspades__2_69, bin_35_metaspades__4_50, bin_35_metaspades__9_15, bin_35_metaspades__1_512, bin_35_metaspades__1_661, bin_35_metaspades__4_97, bin_35_metaspades__1_482, bin_35_metaspades__1_553, bin_35_metaspades__3_14, bin_35_metaspades__1_703, bin_35_metaspades__2_181, bin_35_metaspades__2_438, bin_35_metaspades__3_10, bin_35_metaspades__3_13, bin_35_metaspades__3_3, bin_35_metaspades__4_142, bin_35_metaspades__4_144, bin_35_metaspades__1_851, bin_35_metaspades__3_12, bin_35_metaspades__3_9, bin_35_metaspades__2_243, bin_35_metaspades__2_433, bin_35_metaspades__3_5, bin_35_metaspades__4_143, bin_35_metaspades__1_723, bin_35_metaspades__6_23, bin_35_metaspades__2_496, bin_35_metaspades__1_564, bin_35_metaspades__1_538, bin_35_metaspades__1_260, bin_35_metaspades__2_156, bin_35_metaspades__4_66, bin_35_metaspades__1_236, bin_35_metaspades__1_525, bin_35_metaspades__4_156, bin_35_metaspades__1_498, bin_35_metaspades__1_625